One subsystem of NT5013 (franciscozorrilla/melanie_screen_GEMs), a genome-scale metabolic model of an organism or community that the file does not name: 3 reactions and 2 genes.
The model file names no subsystems; reactions are grouped by the subsystem or pathway that their identifiers have in BiGG, VMH, KEGG or MetaCyc, so a group may be only a fragment of its pathway.

1. Starch hydrolysis by alpha-1,4-amylase and alpha-1,6 pullulanase
   499 H2O + Starch n=1200 repeat units (300 repeat units amylose, 900 repeat units amylopectin, corresponds to potatoe starch) -> 100 D-Glucose + 100 Maltose + 300 Maltotriose  (extracellular space)
   Genes: NZ_CABKNR010000013_1_168 and NZ_CABKNR010000016_1_196

2. Amylose hydrolysis by alpha-1,4-amylase
   199 H2O + Amylose (n=300 repeat units, alpha-1,4-glc) -> 100 D-Glucose + 100 Maltose  (extracellular space)
   Genes: NZ_CABKNR010000016_1_196

3. Pullulane hydrolysis by alpha-1,6 pullulanase and ?
   399 H2O + Pullulan (n=1200 repeat units, alpha-1,4 and alph-1,6 bounds) -> 400 Maltotriose  (extracellular space)
   Genes: NZ_CABKNR010000013_1_168

Subsystem: Starch metabolism